# Cardiolipin Biosynthesis CL(i-12:0/i-13:0/16:0/25:0) (SMP0380877)

Organism: Homo sapiens
Category: Metabolite Pathway / Metabolic

## Reactions among these elements
1. Dihydroxyacetone phosphate + NADH => Glycerol 3-phosphate + NAD; catalyst: Glycerol-3-phosphate dehydrogenase [NAD(+)], cytoplasmic (GPD1)
2. Isododecanoyl-CoA + Glycerol 3-phosphate => Coenzyme A + LysoPA(i-12:0/0:0); catalyst: Glycerol-3-phosphate acyltransferase (GPAM)
3. LysoPA(i-12:0/0:0) + Isotridecanoyl-CoA => PA(i-12:0/i-13:0) + Coenzyme A; catalyst: 1-Acyl-sn-glycerol-3-phosphate acyltransferase epsilon (AGPAT5)
4. Cytidine triphosphate + PA(i-12:0/i-13:0) => Pyrophosphate + CDP-DG(i-12:0/i-13:0); catalyst: Phosphatidate cytidylyltransferase 2 (CDS2)
5. CDP-DG(i-12:0/i-13:0) + Glycerol 3-phosphate => PGP(i-12:0/i-13:0) + Cytidine monophosphate; catalyst: CDP-diacylglycerol--glycerol-3-phosphate 3-phosphatidyltransferase, mitochondrial (PGS1)

## Proteins
Glycerol-3-phosphate dehydrogenase [NAD(+)], cytoplasmic (GPD1, P21695); 1-Acyl-sn-glycerol-3-phosphate acyltransferase epsilon (AGPAT5, Q9NUQ2); Phosphatidate cytidylyltransferase 2 (CDS2, O95674); CDP-diacylglycerol--glycerol-3-phosphate 3-phosphatidyltransferase, mitochondrial (PGS1, Q32NB8); Phosphatidylglycerophosphatase and protein-tyrosine phosphatase 1 (PTPMT1, Q8WUK0); Cardiolipin synthase (CRLS1, Q9UJA2); Glycerol-3-phosphate acyltransferase

## Genes in the diagram
GPAM

## Metabolites
CDP-DG(16:0/25:0); CDP-DG(i-12:0/i-13:0); Coenzyme A; Cytidine monophosphate; Cytidine triphosphate; Dihydroxyacetone phosphate; Glycerol 3-phosphate; Hydrogen Ion; Isododecanoyl-CoA; Isotridecanoyl-CoA; LysoPA(i-12:0/0:0); NAD; NADH; PA(i-12:0/i-13:0); PG(16:0/16:0); PGP(i-12:0/i-13:0); Phosphate; Pyrophosphate; Water

## Summary
Cardiolipin (CL) is an important component of the inner mitochondrial membrane where it constitutes about 20% of the total lipid composition. It is essential for the optimal function of numerous enzymes that are involved in mitochondrial energy metabolism (Wikipedia). Cardiolipin biosynthesis occurs mainly in the mitochondria, but there also exists an alternative synthesis route for CDP-diacylglycerol that takes place in the endoplasmic reticulum. This second route may supplement this pathway. All membrane-localized enzymes are coloured dark green in the image. First, dihydroxyacetone phosphate (or glycerone phosphate) from glycolysis is used by the cytosolic enzyme glycerol-3-phosphate dehydrogenase [NAD(+)] to synthesize sn-glycerol 3-phosphate. Second, the mitochondrial outer membrane enzyme glycerol-3-phosphate acyltransferase esterifies an acyl-group to the sn-1 position of sn-glycerol 3-phosphate to form 1-acyl-sn-glycerol 3-phosphate (lysophosphatidic acid or LPA). Third, the enzyme 1-acyl-sn-glycerol-3-phosphate acyltransferase converts LPA into phosphatidic acid (PA or 1,2-diacyl-sn-glycerol 3-phosphate) by esterifying an acyl-group to the sn-2 position of the glycerol backbone. PA is then transferred to the inner mitochondrial membrane to continue cardiolipin synthesis. Fourth, magnesium-dependent phosphatidate cytidylyltransferase catalyzes the conversion of PA into CDP-diacylglycerol. Fifth, CDP-diacylglycerol--glycerol-3-phosphate 3-phosphatidyltransferase synthesizes phosphatidylglycerophosphate (PGP). Sixth, phosphatidylglycerophosphatase and protein-tyrosine phosphatase dephosphorylates PGP to form phosphatidylglycerol (PG). Last, cardiolipin synthase catalyzes the synthesis of cardiolipin by transferring a phosphatidyl group from a second CDP-diacylglycerol to PG. It requires a divalent metal cation cofactor.

## References
PMID 16678169, PMID 21173190, PMID 22409430, PMID 16460752, PMID 24549054, PMID 7772607, PMID 14702039, PMID 17974005